One subsystem of iJR904 (JBEI/jqmm), a genome-scale metabolic model of Escherichia coli str. K-12 substr. MG1655: 164 reactions and 179 genes.

1. S Propane 1 2 diol facilitated transport
   S Propane 1 2 diol [extra_organism] <=> S Propane 1 2 diol [cytosol]

2. 4 aminobutyrate transport in via proton symport
   4 Aminobutanoate [extra_organism] + H [extra_organism] => 4 Aminobutanoate [cytosol] + H [cytosol]
   Genes: gabP

3. acetaldehyde reversible transport
   Acetaldehyde [extra_organism] <=> Acetaldehyde [cytosol]

4. N Acetyl D glucosamine transport via PEPPyr PTS
   Phosphoenolpyruvate [cytosol] + N Acetyl D glucosamine [extra_organism] => N Acetyl D glucosamine 6 phosphate [cytosol] + Pyruvate [cytosol]
   Genes: (nagE and ptsH and ptsI) or (crr and ptsG and ptsH and ptsI)

5. pyruvate reversible transport via proton symport
   H [extra_organism] + Pyruvate [extra_organism] <=> H [cytosol] + Pyruvate [cytosol]

6. N acetyl D mannosamine transport via PTS
   Phosphoenolpyruvate [cytosol] + N Acetyl D mannosamine [extra_organism] => N Acetyl D mannosamine 6 phosphate [cytosol] + Pyruvate [cytosol]
   Genes: manX and manY and manZ and ptsH and ptsI

7. N acetylneuraminate proton symport
   N Acetylneuraminate [extra_organism] + H [extra_organism] => N Acetylneuraminate [cytosol] + H [cytosol]
   Genes: nanT

8. acetate reversible transport via proton symport
   Acetate [extra_organism] + H [extra_organism] <=> Acetate [cytosol] + H [cytosol]

9. adenine transport via proton symport reversible
   Adenine [extra_organism] + H [extra_organism] <=> Adenine [cytosol] + H [cytosol]
   Genes: xanP

10. adenosine transport in via proton symport
   Adenosine [extra_organism] + H [extra_organism] => Adenosine [cytosol] + H [cytosol]
   Genes: nupG or nupC

11. adenosine transport in via proton symport reversible
   Adenosine [extra_organism] + H [extra_organism] <=> Adenosine [cytosol] + H [cytosol]
   Genes: xapB

12. 2 oxoglutarate reversible transport via symport
   2 Oxoglutarate [extra_organism] + H [extra_organism] <=> 2 Oxoglutarate [cytosol] + H [cytosol]
   Genes: kgtP

13. L alanine transport via ABC system
   ATP [cytosol] + H2O [cytosol] + L Alanine [extra_organism] => ADP [cytosol] + L Alanine [cytosol] + H [cytosol] + Phosphate [cytosol]
   Genes: livF and livG and livH and livJ and livM

14. L arabinose transport via ABC system, EC 3.6.3.17
   ATP [cytosol] + H2O [cytosol] + L Arabinose [extra_organism] => ADP [cytosol] + L Arabinose [cytosol] + H [cytosol] + Phosphate [cytosol]
   Genes: araF and araG and (araH and araH)

15. L arabinose transport via proton symport
   L Arabinose [extra_organism] + H [extra_organism] <=> L Arabinose [cytosol] + H [cytosol]
   Genes: araE

16. L arginine transport via ABC system, EC 3.6.3.21
   ATP [cytosol] + H2O [cytosol] + L Arginine [extra_organism] => ADP [cytosol] + L Arginine [cytosol] + H [cytosol] + Phosphate [cytosol]
   Genes: (argT and hisM and hisP and hisQ) or (artJ and artM and artP and artQ)

17. L asparagine transport via ABC system
   ATP [cytosol] + H2O [cytosol] + L Asparagine [extra_organism] => ADP [cytosol] + L Asparagine [cytosol] + H [cytosol] + Phosphate [cytosol]

18. L asparagine reversible transport via proton symport
   L Asparagine [extra_organism] + H [extra_organism] <=> L Asparagine [cytosol] + H [cytosol]

19. L aspartate transport via ABC system, EC 3.6.3.21
   ATP [cytosol] + H2O [cytosol] + L Aspartate [extra_organism] => ADP [cytosol] + L Aspartate [cytosol] + H [cytosol] + Phosphate [cytosol]
   Genes: gltI and gltJ and gltK and gltL

20. L aspartate transport in via proton symport
   L Aspartate [extra_organism] + H [extra_organism] => L Aspartate [cytosol] + H [cytosol]
   Genes: gltP

21. Aspartate transport via proton symport 2 H
   L Aspartate [extra_organism] + 2 H [extra_organism] => L Aspartate [cytosol] + 2 H [cytosol]
   Genes: dctA

22. L asparate transport via proton symport 3 H
   L Aspartate [extra_organism] + 3 H [extra_organism] => L Aspartate [cytosol] + 3 H [cytosol]
   Genes: dcuA or dcuB

23. LysineCadaverine antiporter
   1 5 Diaminopentane [cytosol] + H [extra_organism] + L Lysine [extra_organism] => H [cytosol] + L Lysine [cytosol] + 1 5 Diaminopentane [extra_organism]
   Genes: cadB

24. L lysine reversible transport via proton symport
   H [extra_organism] + L Lysine [extra_organism] <=> H [cytosol] + L Lysine [cytosol]
   Genes: lysP

25. Cob 1 alamin transport via ABC system, EC 3.6.3.33
   ATP [cytosol] + H2O [cytosol] + Cob I alamin [extra_organism] => ADP [cytosol] + Cob I alamin [cytosol] + H [cytosol] + Phosphate [cytosol]
   Genes: btuB and btuC and btuD and btuF

26. choline transport via proton symport reversible
   Choline [extra_organism] + H [extra_organism] <=> Choline [cytosol] + H [cytosol]
   Genes: betT or yeaV

27. CO2 transporter via diffusion
   CO2 [extra_organism] <=> CO2 [cytosol]

28. Carnitinebutyrobetaine antiporter
   gamma butyrobetaine [cytosol] + L Carnitine [extra_organism] => L Carnitine [cytosol] + gamma butyrobetaine [extra_organism]
   Genes: caiT

29. cytosine transport in via proton symport
   Cytosine [extra_organism] + H [extra_organism] => Cytosine [cytosol] + H [cytosol]
   Genes: codB

30. L cysteine transport via ABC system, EC 3.6.3.21
   ATP [cytosol] + H2O [cytosol] + L Cysteine [extra_organism] => ADP [cytosol] + L Cysteine [cytosol] + H [cytosol] + Phosphate [cytosol]

31. cytidine transport in via proton symport
   Cytidine [extra_organism] + H [extra_organism] => Cytidine [cytosol] + H [cytosol]
   Genes: nupG or nupC

32. cytidine transport in via proton symport reversible
   Cytidine [extra_organism] + H [extra_organism] <=> Cytidine [cytosol] + H [cytosol]
   Genes: xapB

33. deoxyadenosine transport in via proton symport
   Deoxyadenosine [extra_organism] + H [extra_organism] => Deoxyadenosine [cytosol] + H [cytosol]
   Genes: nupG or nupC

34. D alanine transport via proton symport
   D Alanine [extra_organism] + H [extra_organism] <=> D Alanine [cytosol] + H [cytosol]
   Genes: cycA

35. M diaminopimelic acid ABC transport
   ATP [cytosol] + H2O [cytosol] + meso 2 6 Diaminoheptanedioate [extra_organism] => meso 2 6 Diaminoheptanedioate [cytosol] + ADP [cytosol] + H [cytosol] + Phosphate [cytosol]

36. deoxycytidine transport in via proton symport
   Deoxycytidine [extra_organism] + H [extra_organism] => Deoxycytidine [cytosol] + H [cytosol]
   Genes: nupG or nupC

37. 2 dehydro 3 deoxy D gluconate transport via proton symport reversible
   2 Dehydro 3 deoxy D gluconate [extra_organism] + H [extra_organism] <=> 2 Dehydro 3 deoxy D gluconate [cytosol] + H [cytosol]
   Genes: kdgT

38. deoxyguanosine transport in via proton symport
   Deoxyguanosine [extra_organism] + H [extra_organism] => Deoxyguanosine [cytosol] + H [cytosol]
   Genes: nupG

39. Dihydroxyacetone transport via facilitated diffusion
   Dihydroxyacetone [extra_organism] <=> Dihydroxyacetone [cytosol]

40. deoxyinosine transport in via proton symport
   Deoxyinosine [extra_organism] + H [extra_organism] => Deoxyinosine [cytosol] + H [cytosol]
   Genes: nupG

41. D serine transport via proton symport
   H [extra_organism] + D Serine [extra_organism] <=> H [cytosol] + D Serine [cytosol]
   Genes: cycA

42. deoxyuridine transport in via proton symport
   Deoxyuridine [extra_organism] + H [extra_organism] => Deoxyuridine [cytosol] + H [cytosol]
   Genes: nupG or nupC

43. D lactate transport via proton symport
   H [extra_organism] + D Lactate [extra_organism] <=> H [cytosol] + D Lactate [cytosol]
   Genes: lldP or glcA

44. ethanol reversible transport via proton symport
   Ethanol [extra_organism] + H [extra_organism] <=> Ethanol [cytosol] + H [cytosol]

45. iron II transport via ABC system
   ATP [cytosol] + H2O [cytosol] + Fe2 [extra_organism] => ADP [cytosol] + Fe2 [cytosol] + H [cytosol] + Phosphate [cytosol]
   Genes: feoB

46. formate transport via diffusion
   Formate [extra_organism] <=> Formate [cytosol]
   Genes: focA or focB

47. D fructose transport via PEPPyr PTS
   Phosphoenolpyruvate [cytosol] + D Fructose [extra_organism] => D Fructose 1 phosphate [cytosol] + Pyruvate [cytosol]
   Genes: fruA and fruB and ptsH and ptsI

48. Fructose transport via PEPPyr PTS f6p generating
   Phosphoenolpyruvate [cytosol] + D Fructose [extra_organism] => D Fructose 6 phosphate [cytosol] + Pyruvate [cytosol]
   Genes: manX and manY and manZ and ptsH and ptsI

49. Fucose 1 phosphate transport via phosphate antiport
   2 Phosphate [cytosol] + L Fucose 1 phosphate [extra_organism] => L Fucose 1 phosphate [cytosol] + 2 Phosphate [extra_organism]
   Genes: uhpT

50. L fucose transport via proton symport
   L Fucose [extra_organism] + H [extra_organism] <=> L Fucose [cytosol] + H [cytosol]
   Genes: fucP

51. Fumarate transport via proton symport 2 H
   Fumarate [extra_organism] + 2 H [extra_organism] => Fumarate [cytosol] + 2 H [cytosol]
   Genes: dctA

52. succinatefumarate antiporter
   Succinate [cytosol] + Fumarate [extra_organism] <=> Fumarate [cytosol] + Succinate [extra_organism]
   Genes: dcuA or dcuB or dcuC

53. succinate transport via proton symport 2 H
   2 H [extra_organism] + Succinate [extra_organism] => 2 H [cytosol] + Succinate [cytosol]
   Genes: dctA

54. Citrate transport via succinate antiport
   Succinate [cytosol] + Citrate [extra_organism] => Citrate [cytosol] + Succinate [extra_organism]
   Genes: citT

55. Succintate transport via proton symport 3 H
   3 H [extra_organism] + Succinate [extra_organism] => 3 H [cytosol] + Succinate [cytosol]
   Genes: dcuA or dcuB

56. Succinate efflux via proton symport
   H [cytosol] + Succinate [cytosol] => H [extra_organism] + Succinate [extra_organism]
   Genes: dcuC

57. Fumarate transport via proton symport 3 H
   Fumarate [extra_organism] + 3 H [extra_organism] => Fumarate [cytosol] + 3 H [cytosol]
   Genes: dcuA or dcuB or dcuC

58. Glucose 6 phosphate transport via phosphate antiport
   2 Phosphate [cytosol] + D Glucose 6 phosphate [extra_organism] => D Glucose 6 phosphate [cytosol] + 2 Phosphate [extra_organism]
   Genes: uhpT

59. D galactonate transport via proton symport reversible
   D Galactonate [extra_organism] + H [extra_organism] <=> D Galactonate [cytosol] + H [cytosol]
   Genes: dgoT

60. Galactitol transport via PEPPyr PTS
   Phosphoenolpyruvate [cytosol] + Galactitol [extra_organism] => Galactitol 1 phosphate [cytosol] + Pyruvate [cytosol]
   Genes: gatA and gatB and gatC and ptsH and ptsI

61. D galacturonate transport via proton symport reversible
   D Galacturonate [extra_organism] + H [extra_organism] <=> D Galacturonate [cytosol] + H [cytosol]
   Genes: exuT

62. D galactose transport via ABC system, EC 3.6.3.17
   ATP [cytosol] + H2O [cytosol] + D Galactose [extra_organism] => ADP [cytosol] + D Galactose [cytosol] + H [cytosol] + Phosphate [cytosol]
   Genes: mglA and mglB and mglC

63. D galactose transport in via proton symport
   D Galactose [extra_organism] + H [extra_organism] => D Galactose [cytosol] + H [cytosol]
   Genes: galP

64. D glucosamine transport via PEPPyr PTS
   Phosphoenolpyruvate [cytosol] + D Glucosamine [extra_organism] => D Glucosamine 6 phosphate [cytosol] + Pyruvate [cytosol]
   Genes: manX and manY and manZ and ptsH and ptsI

65. D gluconate transport via proton symport reversible
   D Gluconate [extra_organism] + H [extra_organism] <=> D Gluconate [cytosol] + H [cytosol]
   Genes: idnT or gntP or gntT

66. D glucuronate transport via proton symport reversible
   D Glucuronate [extra_organism] + H [extra_organism] <=> D Glucuronate [cytosol] + H [cytosol]
   Genes: exuT or kdgT

67. D glucose transport via PEPPyr PTS
   Phosphoenolpyruvate [cytosol] + D Glucose [extra_organism] => D Glucose 6 phosphate [cytosol] + Pyruvate [cytosol]
   Genes: (crr and ptsG and ptsH and ptsI) or (crr and malX and ptsH and ptsI) or (manX and manY and manZ and ptsH and ptsI)

68. D glucose transport in via proton symport
   D Glucose [extra_organism] + H [extra_organism] => D Glucose [cytosol] + H [cytosol]
   Genes: galP

69. L glutamine transport via ABC system, EC 3.6.3.21
   ATP [cytosol] + H2O [cytosol] + L Glutamine [extra_organism] => ADP [cytosol] + L Glutamine [cytosol] + H [cytosol] + Phosphate [cytosol]
   Genes: glnH and glnP and glnQ

70. L glutamate transport via ABC system, EC 3.6.3.21
   ATP [cytosol] + H2O [cytosol] + L Glutamate [extra_organism] => ADP [cytosol] + L Glutamate [cytosol] + H [cytosol] + Phosphate [cytosol]
   Genes: gltI and gltJ and gltK and gltL

71. L glutamate transport via proton symport reversible
   L Glutamate [extra_organism] + H [extra_organism] <=> L Glutamate [cytosol] + H [cytosol]
   Genes: gltP

72. Naglutamate symport
   L Glutamate [extra_organism] + Sodium [extra_organism] => L Glutamate [cytosol] + Sodium [cytosol]
   Genes: gltS

73. Glyceraldehyde facilitated diffusion
   D Glyceraldehyde [extra_organism] <=> D Glyceraldehyde [cytosol]
   Genes: glpF

74. sn Glycerol 3 phosphate transport via ABC system, EC 3.6.3.20
   ATP [cytosol] + H2O [cytosol] + Glycerol 3 phosphate [extra_organism] => ADP [cytosol] + Glycerol 3 phosphate [cytosol] + H [cytosol] + Phosphate [cytosol]
   Genes: ugpA and ugpB and ugpC and ugpE

75. Glycerol 3 phosphate phosphate antiporter
   Phosphate [cytosol] + Glycerol 3 phosphate [extra_organism] => Glycerol 3 phosphate [cytosol] + Phosphate [extra_organism]
   Genes: glpT

76. glycolate transport via proton symport reversible
   Glycolate [extra_organism] + H [extra_organism] <=> Glycolate [cytosol] + H [cytosol]
   Genes: lldP or glcA

77. glycerol transport via channel
   Glycerol [cytosol] <=> Glycerol [extra_organism]
   Genes: glpF

78. glycine reversible transport via proton symport
   Glycine [extra_organism] + H [extra_organism] <=> Glycine [cytosol] + H [cytosol]
   Genes: cycA or yeaV or yaaJ

79. guanosine transport in via proton symport
   Guanosine [extra_organism] + H [extra_organism] => Guanosine [cytosol] + H [cytosol]
   Genes: nupG

80. Guanine transport
   Guanine [extra_organism] <=> Guanine [cytosol]

81. H2O transport via diffusion
   H2O [extra_organism] <=> H2O [cytosol]

82. Hexadecanoate transport via proton symport
   H [extra_organism] + Hexadecanoate n C160 [extra_organism] => H [cytosol] + Hexadecanoate n C160 [cytosol]
   Genes: fadL

83. L histidine transport via ABC system, EC 3.6.3.21
   ATP [cytosol] + H2O [cytosol] + L Histidine [extra_organism] => ADP [cytosol] + H [cytosol] + L Histidine [cytosol] + Phosphate [cytosol]
   Genes: hisJ and hisM and hisP and hisQ

84. L histidine reversible transport via proton symport
   H [extra_organism] + L Histidine [extra_organism] <=> H [cytosol] + L Histidine [cytosol]
   Genes: aroP

85. Hypoxanthine transport
   Hypoxanthine [extra_organism] <=> Hypoxanthine [cytosol]

86. L idonate transport via proton symport reversible, EC 3.6.3
   H [extra_organism] + L Idonate [extra_organism] <=> H [cytosol] + L Idonate [cytosol]
   Genes: idnT

87. L isoleucine transport via ABC system
   ATP [cytosol] + H2O [cytosol] + L Isoleucine [extra_organism] => ADP [cytosol] + H [cytosol] + L Isoleucine [cytosol] + Phosphate [cytosol]
   Genes: livF and livG and livH and livJ and livM

88. L isoleucine reversible transport via proton symport
   H [extra_organism] + L Isoleucine [extra_organism] <=> H [cytosol] + L Isoleucine [cytosol]
   Genes: brnQ

89. Indole transport via proton symport reversible
   H [extra_organism] + Indole [extra_organism] <=> H [cytosol] + Indole [cytosol]
   Genes: mtr

90. inosine transport in via proton symport
   H [extra_organism] + Inosine [extra_organism] => H [cytosol] + Inosine [cytosol]
   Genes: nupG

91. inosine transport in via proton symport reversible
   H [extra_organism] + Inosine [extra_organism] <=> H [cytosol] + Inosine [cytosol]
   Genes: xapB

92. Potassium ABC transporter, EC 3.6.3.10, 3.6.3.12
   ATP [cytosol] + H2O [cytosol] + potassium [extra_organism] => ADP [cytosol] + H [cytosol] + potassium [cytosol] + Phosphate [cytosol]
   Genes: kdpC and kdpB and kdpA

93. potassium reversible transport via proton symport
   H [extra_organism] + potassium [extra_organism] <=> H [cytosol] + potassium [cytosol]
   Genes: trkG or trkH

94. Lactose transport via proton symport
   H [extra_organism] + Lactose [extra_organism] <=> H [cytosol] + Lactose [cytosol]
   Genes: lacY

95. L leucine transport via ABC system
   ATP [cytosol] + H2O [cytosol] + L Leucine [extra_organism] => ADP [cytosol] + H [cytosol] + L Leucine [cytosol] + Phosphate [cytosol]
   Genes: (livF and livG and livH and livJ and livM) or (livF and livG and livH and livK and livM)

96. L leucine reversible transport via proton symport
   H [extra_organism] + L Leucine [extra_organism] <=> H [cytosol] + L Leucine [cytosol]
   Genes: brnQ

97. L lysine transport via ABC system, EC 3.6.3.21
   ATP [cytosol] + H2O [cytosol] + L Lysine [extra_organism] => ADP [cytosol] + H [cytosol] + L Lysine [cytosol] + Phosphate [cytosol]
   Genes: argT and hisM and hisP and hisQ

98. L lactate reversible transport via proton symport
   H [extra_organism] + L Lactate [extra_organism] <=> H [cytosol] + L Lactate [cytosol]
   Genes: lldP or glcA

99. maltohexaose transport via ABC system
   ATP [cytosol] + H2O [cytosol] + Maltohexaose [extra_organism] => ADP [cytosol] + H [cytosol] + Maltohexaose [cytosol] + Phosphate [cytosol]
   Genes: lamB and malE and malF and malG and malK

100. maltopentaose transport via ABC system
   ATP [cytosol] + H2O [cytosol] + Maltopentaose [extra_organism] => ADP [cytosol] + H [cytosol] + Maltopentaose [cytosol] + Phosphate [cytosol]
   Genes: lamB and malE and malF and malG and malK

101. Maltotriose transport via ABC system, EC 3.6.3
   ATP [cytosol] + H2O [cytosol] + Maltotriose [extra_organism] => ADP [cytosol] + H [cytosol] + Maltotriose [cytosol] + Phosphate [cytosol]
   Genes: lamB and malE and malF and malG and malK

102. maltotetraose transport via ABC system, EC 3.6.3
   ATP [cytosol] + H2O [cytosol] + Maltotetraose [extra_organism] => ADP [cytosol] + H [cytosol] + Maltotetraose [cytosol] + Phosphate [cytosol]
   Genes: lamB and malE and malF and malG and malK

103. maltose transport via ABC system, EC 3.6.3.19
   ATP [cytosol] + H2O [cytosol] + Maltose [extra_organism] => ADP [cytosol] + H [cytosol] + Maltose [cytosol] + Phosphate [cytosol]
   Genes: lamB and malE and malF and malG and malK

104. maltose transport via PEPPyr PTS
   Phosphoenolpyruvate [cytosol] + Maltose [extra_organism] => Maltose 6 phosphate [cytosol] + Pyruvate [cytosol]
   Genes: crr and lamB and malX and ptsH and ptsI

105. Malate transport via proton symport 2 H
   2 H [extra_organism] + L Malate [extra_organism] => 2 H [cytosol] + L Malate [cytosol]
   Genes: dctA

106. Malate transport via proton symport 3 H
   3 H [extra_organism] + L Malate [extra_organism] => 3 H [cytosol] + L Malate [cytosol]
   Genes: dcuA or dcuB

107. Mannose 6 phosphate transport via phosphate antiport
   2 Phosphate [cytosol] + D Mannose 6 phosphate [extra_organism] => D Mannose 6 phosphate [cytosol] + 2 Phosphate [extra_organism]
   Genes: uhpT

108. D mannose transport via PEPPyr PTS
   Phosphoenolpyruvate [cytosol] + D Mannose [extra_organism] => D Mannose 6 phosphate [cytosol] + Pyruvate [cytosol]
   Genes: manX and manY and manZ and ptsH and ptsI

109. melibiose transport in via symport
   H [extra_organism] + Melibiose [extra_organism] => H [cytosol] + Melibiose [cytosol]
   Genes: melB

110. D methionine transport via ABC system
   ATP [cytosol] + H2O [cytosol] + D Methionine [extra_organism] => ADP [cytosol] + H [cytosol] + D Methionine [cytosol] + Phosphate [cytosol]
   Genes: metI and metN and metQ

111. L methionine transport via ABC system
   ATP [cytosol] + H2O [cytosol] + L Methionine [extra_organism] => ADP [cytosol] + H [cytosol] + L Methionine [cytosol] + Phosphate [cytosol]
   Genes: metI and metN and metQ

112. mannitol transport via PEPPyr PTS
   Phosphoenolpyruvate [cytosol] + D Mannitol [extra_organism] => D Mannitol 1 phosphate [cytosol] + Pyruvate [cytosol]
   Genes: mtlA and ptsH and ptsI

113. Nicotinic acid uptake
   Nicotinate [extra_organism] => Nicotinate [cytosol]

114. sodium proton antiporter HNA is 11
   Sodium [cytosol] + H [extra_organism] <=> H [cytosol] + Sodium [extra_organism]
   Genes: chaA

115. sodium proton antiporter HNA is 15
   2 Sodium [cytosol] + 3 H [extra_organism] => 3 H [cytosol] + 2 Sodium [extra_organism]
   Genes: nhaB

116. sodium proton antiporter HNA is 2
   Sodium [cytosol] + 2 H [extra_organism] => 2 H [cytosol] + Sodium [extra_organism]
   Genes: nhaA

117. ammonia reversible transport
   Ammonium [extra_organism] <=> Ammonium [cytosol]
   Genes: amtB

118. NMN permease
   NMN [extra_organism] => NMN [cytosol]
   Genes: pnuC

119. NMN transport via NMN glycohydrolase, EC 3.2.2.14
   H2O [cytosol] + NMN [extra_organism] => H [cytosol] + Nicotinamide [cytosol] + alpha D Ribose 5 phosphate [cytosol]

120. o2 transport diffusion
   O2 [extra_organism] <=> O2 [cytosol]

121. Octadecanoate transport via proton symport
   H [extra_organism] + octadecanoate n C180 [extra_organism] => H [cytosol] + octadecanoate n C180 [cytosol]
   Genes: fadL

122. L phenylalanine reversible transport via proton symport
   H [extra_organism] + L Phenylalanine [extra_organism] <=> H [cytosol] + L Phenylalanine [cytosol]
   Genes: aroP or pheP

123. phosphate transport via ABC system, EC 3.6.3.27
   ATP [cytosol] + H2O [cytosol] + Phosphate [extra_organism] => ADP [cytosol] + H [cytosol] + 2 Phosphate [cytosol]
   Genes: pstA and pstB and pstC and pstS

124. phosphate reversible transport via symport
   H [extra_organism] + Phosphate [extra_organism] <=> H [cytosol] + Phosphate [cytosol]
   Genes: pitA or pitB

125. Pantothenate sodium symporter
   Sodium [extra_organism] + R Pantothenate [extra_organism] => Sodium [cytosol] + R Pantothenate [cytosol]
   Genes: panF

126. L proline transport via ABC system
   ATP [cytosol] + H2O [cytosol] + L Proline [extra_organism] => ADP [cytosol] + H [cytosol] + Phosphate [cytosol] + L Proline [cytosol]
   Genes: proV and proW and proX

127. L proline reversible transport via proton symport
   H [extra_organism] + L Proline [extra_organism] <=> H [cytosol] + L Proline [cytosol]
   Genes: proP

128. NaProline L symporter
   Sodium [extra_organism] + L Proline [extra_organism] => Sodium [cytosol] + L Proline [cytosol]
   Genes: putP

129. putrescine transport via ABC system, EC 3.6.3.31
   ATP [cytosol] + H2O [cytosol] + Putrescine [extra_organism] => ADP [cytosol] + H [cytosol] + Phosphate [cytosol] + Putrescine [cytosol]
   Genes: (potA and potB and potC and potD) or (potF and potG and potH and potI) or (ydcS and ydcT and ydcU and ydcV)

130. putrescineornithine antiporter
   Ornithine [cytosol] + Putrescine [extra_organism] <=> Putrescine [cytosol] + Ornithine [extra_organism]
   Genes: potE

131. ornithine transport via ABC system, EC 3.6.3.21
   ATP [cytosol] + H2O [cytosol] + Ornithine [extra_organism] => ADP [cytosol] + H [cytosol] + Ornithine [cytosol] + Phosphate [cytosol]
   Genes: argT and hisM and hisP and hisQ

132. putrescine transport in via proton symport reversible
   H [extra_organism] + Putrescine [extra_organism] <=> H [cytosol] + Putrescine [cytosol]
   Genes: potE

133. D ribose transport via ABC system, EC 3.6.3.17
   ATP [cytosol] + H2O [cytosol] + D Ribose [extra_organism] => ADP [cytosol] + H [cytosol] + Phosphate [cytosol] + D Ribose [cytosol]
   Genes: (yjfF and ytfQ and ytfR and ytfR and ytfT) or (rbsA and rbsB and rbsC and rbsD)

134. L rhamnose transport via proton symport
   H [extra_organism] + L Rhamnose [extra_organism] => H [cytosol] + L Rhamnose [cytosol]
   Genes: rhaT

135. D sorbitol transport via PEPPyr PTS
   Phosphoenolpyruvate [cytosol] + D Sorbitol [extra_organism] => Pyruvate [cytosol] + D Sorbitol 6 phosphate [cytosol]
   Genes: ptsH and ptsI and srlA and srlB and srlE

136. L serine reversible transport via proton symport
   H [extra_organism] + L Serine [extra_organism] <=> H [cytosol] + L Serine [cytosol]
   Genes: sdaC or tdcC

137. L serine via sodium symport
   Sodium [extra_organism] + L Serine [extra_organism] => Sodium [cytosol] + L Serine [cytosol]
   Genes: sstT

138. spermidine transport via ABC system, EC 3.6.3.31
   ATP [cytosol] + H2O [cytosol] + Spermidine [extra_organism] => ADP [cytosol] + H [cytosol] + Phosphate [cytosol] + Spermidine [cytosol]
   Genes: (potA and potB and potC and potD) or (ydcS and ydcT and ydcU and ydcV)

139. sucrose transport via PEPPyr PTS
   Phosphoenolpyruvate [cytosol] + Sucrose [extra_organism] => Pyruvate [cytosol] + Sucrose 6 phosphate [cytosol]
   Genes: crr and ptsH and ptsI and murP

140. sulfate transport via ABC system, EC 3.6.3.25
   ATP [cytosol] + H2O [cytosol] + Sulfate [extra_organism] => ADP [cytosol] + H [cytosol] + Phosphate [cytosol] + Sulfate [cytosol]
   Genes: (cysA and cysU and cysW and cysZ and sbp) or (cysA and cysP and cysU and cysW)

141. taurine transport via ABC system, EC 3.6.3.36
   ATP [cytosol] + H2O [cytosol] + Taurine [extra_organism] => ADP [cytosol] + H [cytosol] + Phosphate [cytosol] + Taurine [cytosol]
   Genes: tauA and tauB and tauC

142. thymidine transport in via proton symport
   H [extra_organism] + Thymidine [extra_organism] => H [cytosol] + Thymidine [cytosol]
   Genes: nupG or nupC

143. thymidine transport in via proton symport reversible
   H [extra_organism] + Thymidine [extra_organism] <=> H [cytosol] + Thymidine [cytosol]
   Genes: xapB

144. thiamine transport via ABC system
   ATP [cytosol] + H2O [cytosol] + Thiamin [extra_organism] => ADP [cytosol] + H [cytosol] + Phosphate [cytosol] + Thiamin [cytosol]
   Genes: thiB and thiP and thiQ

145. L threonine transport via ABC system
   ATP [cytosol] + H2O [cytosol] + L Threonine [extra_organism] => ADP [cytosol] + H [cytosol] + Phosphate [cytosol] + L Threonine [cytosol]
   Genes: livF and livG and livH and livJ and livM

146. L threonine reversible transport via proton symport
   H [extra_organism] + L Threonine [extra_organism] <=> H [cytosol] + L Threonine [cytosol]
   Genes: tdcC

147. L threonine via sodium symport
   Sodium [extra_organism] + L Threonine [extra_organism] => Sodium [cytosol] + L Threonine [cytosol]
   Genes: sstT

148. trehalose transport via PEPPyr PTS, EC 2.7.1.69
   Phosphoenolpyruvate [cytosol] + Trehalose [extra_organism] => Pyruvate [cytosol] + alpha alpha Trehalose 6 phosphate [cytosol]
   Genes: crr and ptsH and ptsI and treB

149. L tryptophan reversible transport via proton symport
   H [extra_organism] + L Tryptophan [extra_organism] <=> H [cytosol] + L Tryptophan [cytosol]
   Genes: tnaB or aroP or mtr

150. thiosulfate transport via ABC system, EC 3.6.3.25
   ATP [cytosol] + H2O [cytosol] + Thiosulfate [extra_organism] => ADP [cytosol] + H [cytosol] + Phosphate [cytosol] + Thiosulfate [cytosol]
   Genes: (cysA and cysU and cysW and sbp) or (cysA and cysP and cysU and cysW)

151. Tetradecanoate transport via proton symport
   H [extra_organism] + tetradecanoate n C140 [extra_organism] => H [cytosol] + tetradecanoate n C140 [cytosol]
   Genes: fadL

152. L tyrosine reversible transport via proton symport
   H [extra_organism] + L Tyrosine [extra_organism] <=> H [cytosol] + L Tyrosine [cytosol]
   Genes: tyrP or pheP or aroP

153. uracil transport in via proton symport
   H [extra_organism] + Uracil [extra_organism] => H [cytosol] + Uracil [cytosol]
   Genes: uraA

154. Urea transport via facilitate diffusion
   Urea [extra_organism] <=> Urea [cytosol]
   Genes: glpF

155. uridine transport in via proton symport
   H [extra_organism] + Uridine [extra_organism] => H [cytosol] + Uridine [cytosol]
   Genes: nupG or nupC

156. uridine transport in via proton symport reversible
   H [extra_organism] + Uridine [extra_organism] <=> H [cytosol] + Uridine [cytosol]
   Genes: xapB

157. L valine transport via ABC system
   ATP [cytosol] + H2O [cytosol] + L Valine [extra_organism] => ADP [cytosol] + H [cytosol] + Phosphate [cytosol] + L Valine [cytosol]
   Genes: livF and livG and livH and livJ and livM

158. L valine reversible transport via proton symport
   H [extra_organism] + L Valine [extra_organism] <=> H [cytosol] + L Valine [cytosol]
   Genes: brnQ

159. xanthine reversible transport
   Xanthine [extra_organism] <=> Xanthine [cytosol]

160. Xanthosine transport via proton symport
   H [extra_organism] + Xanthosine [extra_organism] <=> H [cytosol] + Xanthosine [cytosol]
   Genes: xapB

161. D xylose transport via ABC system
   ATP [cytosol] + H2O [cytosol] + D Xylose [extra_organism] => ADP [cytosol] + H [cytosol] + Phosphate [cytosol] + D Xylose [cytosol]
   Genes: xylF and xylG and xylH

162. D xylose transport in via proton symport
   H [extra_organism] + D Xylose [extra_organism] => H [cytosol] + D Xylose [cytosol]
   Genes: xylE

163. nitrite transport in via proton symport reversible
   H [extra_organism] + Nitrite [extra_organism] <=> H [cytosol] + Nitrite [cytosol]
   Genes: narK or nirC

164. nitrate transport in via nitrite antiport
   Nitrite [cytosol] + Nitrate [extra_organism] => Nitrate [cytosol] + Nitrite [extra_organism]
   Genes: narK or narU

Genes: gabP, nagE, ptsH, ptsI, crr, ptsG, manX, manY, manZ, nanT, xanP, nupG, nupC, xapB, kgtP, livF, livG, livH, livJ, livM, araF, araG, araH, araE, argT, hisM, hisP, hisQ, artJ, artM, artP, artQ, gltI, gltJ, gltK, gltL, gltP, dctA, dcuA, dcuB, cadB, btuB, btuC, btuD, btuF, betT, yeaV, citT, caiT, codB, cycA, kdgT, lldP, glcA, feoB, focA, focB, fruA, fruB, uhpT, fucP, dcuC, dgoT, gatA, gatB, gatC, exuT, mglA, mglB, mglC, galP, idnT, gntP, gntT, malX, glnH, glnP, glnQ, gltS, glpF, ugpA, ugpB, ugpC, ugpE, glpT, yaaJ, fadL, hisJ, aroP, brnQ, mtr, kdpC, kdpB, kdpA, trkG, trkH, lacY, livK, lysP, lamB, malE, malF, malG, malK, melB, metI, metN, metQ, mtlA, chaA, nhaB, nhaA, amtB, pnuC, narK, nirC, narU, pheP, pstA, pstB, pstC, pstS, pitA, pitB, panF, proV, proW, proX, proP, putP, potE, potA, potB, potC, potD, potF, potG, potH, potI, ydcS, ydcT, ydcU, ydcV, yjfF, ytfQ, ytfR, ytfT, rbsA, rbsB, rbsC, rbsD, rhaT, srlA, srlB, srlE, sdaC, tdcC, sstT, murP, cysA, cysU, cysW, cysZ, sbp, cysP, tauA, tauB, tauC, thiB, thiP, thiQ, treB, tnaB, tyrP, uraA, xylF, xylG, xylH, xylE

Subsystem: Transport  Extracellular